Cardiolipin Biosynthesis CL(16:0/16:0/a-21:0/23:0) (SMP0664019)

Organism: Rattus norvegicus
Category: Metabolite Pathway / Metabolic
Propagated by homology from SMP0223504

Summary:
Cardiolipin (CL) is an important component of the inner mitochondrial membrane where it constitutes about 20% of the total lipid composition. It is essential for the optimal function of numerous enzymes that are involved in mitochondrial energy metabolism (Wikipedia). Cardiolipin biosynthesis occurs mainly in the mitochondria, but there also exists an alternative synthesis route for CDP-diacylglycerol that takes place in the endoplasmic reticulum. This second route may supplement this pathway. All membrane-localized enzymes are coloured dark green in the image. First, dihydroxyacetone phosphate (or glycerone phosphate) from glycolysis is used by the cytosolic enzyme glycerol-3-phosphate dehydrogenase [NAD(+)] to synthesize sn-glycerol 3-phosphate. Second, the mitochondrial outer membrane enzyme glycerol-3-phosphate acyltransferase esterifies an acyl-group to the sn-1 position of sn-glycerol 3-phosphate to form 1-acyl-sn-glycerol 3-phosphate (lysophosphatidic acid or LPA). Third, the enzyme 1-acyl-sn-glycerol-3-phosphate acyltransferase converts LPA into phosphatidic acid (PA or 1,2-diacyl-sn-glycerol 3-phosphate) by esterifying an acyl-group to the sn-2 position of the glycerol backbone. PA is then transferred to the inner mitochondrial membrane to continue cardiolipin synthesis. Fourth, magnesium-dependent phosphatidate cytidylyltransferase catalyzes the conversion of PA into CDP-diacylglycerol. Fifth, CDP-diacylglycerol--glycerol-3-phosphate 3-phosphatidyltransferase synthesizes phosphatidylglycerophosphate (PGP). Sixth, phosphatidylglycerophosphatase and protein-tyrosine phosphatase dephosphorylates PGP to form phosphatidylglycerol (PG). Last, cardiolipin synthase catalyzes the synthesis of cardiolipin by transferring a phosphatidyl group from a second CDP-diacylglycerol to PG. It requires a divalent metal cation cofactor.

References:
PMID 15057822, PMID 22673903, PMID 15489334, PMID 15632090